One subsystem of Bacillus subtilis subsp. subtilis str. 168_GCF_000009045.1.seed (wupeng1998/PEAR), a genome-scale metabolic model of Bacillus subtilis subsp. subtilis str. 168: 62 reactions and 40 genes.
The model file names no subsystems; reactions are grouped by the subsystem or pathway that their identifiers have in BiGG, VMH, KEGG or MetaCyc, so a group may be only a fragment of its pathway.

1. ATP:CMP phosphotransferase, EC 2.7.4.14, 2.7.4.25
   ATP + CMP + H+ <-> ADP + CDP  (cytosol)
   Genes: cmk [NP_390170.1]

2. 2'-Deoxycytidine diphosphate:oxidized-thioredoxin 2'-oxidoreductase, EC 1.17.4.1
   CDP + trdrd -> H2O + dCDP + trdox  (cytosol)
   Genes: (nrdF [NP_389621.1] or nrdFB [NP_389886.2]) and (nrdI [NP_389619.1] or nrdIB [NP_389889.2]) and (nrdE [NP_389620.1] or nrdEB [NP_389888.2])

3. ATP:dCDP phosphotransferase, EC 2.7.4.6
   ATP + dCDP <-> ADP + dCTP  (cytosol)
   Genes: ndk [NP_390154.1]

4. dCTP:cytidine 5'-phosphotransferase, EC 2.7.1.48
   dCTP + Cytidine <-> CMP + H+ + dCDP  (cytosol)
   Genes: udk [NP_390611.1]

5. ATP:dCMP phosphotransferase, EC 2.7.4.14, 2.7.4.25
   ATP + H+ + dCMP <-> ADP + dCDP  (cytosol)
   Genes: cmk [NP_390170.1]

6. dCTP:uridine 5'-phosphotransferase, EC 2.7.1.48
   Uridine + dCTP <-> H+ + UMP + dCDP  (cytosol)
   Genes: udk [NP_390611.1]

7. dATP:uridine 5'-phosphotransferase, EC 2.7.1.48
   dATP + Uridine <-> H+ + UMP + dADP  (cytosol)
   Genes: udk [NP_390611.1]

8. Uridine 5'-monophosphate phosphohydrolase, EC 3.1.3.5
   H2O + UMP -> Phosphate + Uridine  (cytosol)
   Genes: yfkN [NP_388665.1]

9. dTTP:uridine 5'-phosphotransferase, EC 2.7.1.48
   Uridine + TTP -> H+ + UMP + dTDP  (cytosol)
   Genes: udk [NP_390611.1]

10. dGTP:uridine 5'-phosphotransferase, EC 2.7.1.48
   dGTP + Uridine <-> H+ + UMP + dGDP  (cytosol)
   Genes: udk [NP_390611.1]

11. ATP:UMP phosphotransferase, EC 2.7.4.14, 2.7.4.22, 2.7.4.4
   ATP + H+ + UMP <-> ADP + UDP  (cytosol)
   Genes: pyrH [NP_389533.2]

12. dUTP:uridine 5'-phosphotransferase, EC 2.7.1.48
   Uridine + dUTP <-> H+ + UMP + dUDP  (cytosol)
   Genes: udk [NP_390611.1]

13. ITP:uridine 5'-phosphotransferase, EC 2.7.1.48
   ITP + Uridine <-> H+ + IDP + UMP  (cytosol)
   Genes: udk [NP_390611.1]

14. ITP:cytidine 5'-phosphotransferase, EC 2.7.1.48
   ITP + Cytidine <-> CMP + H+ + IDP  (cytosol)
   Genes: udk [NP_390611.1]

15. dUTP:cytidine 5'-phosphotransferase, EC 2.7.1.48
   dUTP + Cytidine <-> CMP + H+ + dUDP  (cytosol)
   Genes: udk [NP_390611.1]

16. ATP:dUDP phosphotransferase, EC 2.7.4.6
   ATP + dUDP <-> ADP + dUTP  (cytosol)
   Genes: ndk [NP_390154.1]

17. ATP:dUMP phosphotransferase, EC 2.7.4.4, 2.7.4.9
   ATP + H+ + dUMP <-> ADP + dUDP  (cytosol)
   Genes: tmk [NP_387909.2]

18. dGTP:cytidine 5'-phosphotransferase, EC 2.7.1.48
   dGTP + Cytidine <-> CMP + H+ + dGDP  (cytosol)
   Genes: udk [NP_390611.1]

19. ATP:dTDP phosphotransferase, EC 2.7.4.6
   ATP + dTDP <-> ADP + TTP  (cytosol)
   Genes: ndk [NP_390154.1]

20. dTTP:cytidine 5'-phosphotransferase, EC 2.7.1.48
   TTP + Cytidine -> CMP + H+ + dTDP  (cytosol)
   Genes: udk [NP_390611.1]

21. ATP:dTMP phosphotransferase, EC 2.7.4.12, 2.7.4.13, 2.7.4.9
   ATP + H+ + dTMP <-> ADP + dTDP  (cytosol)
   Genes: tmk [NP_387909.2]

22. UTP:uridine 5'-phosphotransferase, EC 2.7.1.48
   UTP + Uridine -> UDP + H+ + UMP  (cytosol)
   Genes: udk [NP_390611.1]

23. Uridine:phosphate alpha-D-ribosyltransferase, EC 2.4.2.2, 2.4.2.3
   Phosphate + Uridine <-> Uracil + Ribose 1-phosphate  (cytosol)
   Genes: pdp [NP_391819.2]

24. UMP:diphosphate phospho-alpha-D-ribosyltransferase, EC 2.4.2.9
   Uracil + PRPP -> PPi + H+ + UMP  (cytosol)
   Genes: pyrR [NP_389430.1] and upp [NP_391570.1]

25. deoxyuridine:orthophosphate 2-deoxy-D-ribosyltransferase, EC 2.4.2.1, 2.4.2.23, 2.4.2.3
   Phosphate + Deoxyuridine <-> Uracil + deoxyribose-1-phosphate  (cytosol)
   Genes: pupG [NP_390230.1] or deoD [NP_389844.1] or pdp [NP_391819.2]

26. thymidine:phosphate deoxy-alpha-D-ribosyltransferase, EC 2.4.2.2, 2.4.2.4
   Phosphate + Thymidine <-> Thymine + deoxyribose-1-phosphate  (cytosol)
   Genes: pdp [NP_391819.2]

27. Cytidine:orthophosphate alpha-D-ribosyltransferase, EC 2.4.2.2
   Phosphate + Cytidine <-> Cytosine + Ribose 1-phosphate  (cytosol)
   Genes: pdp [NP_391819.2]

28. GTP:uridine 5'-phosphotransferase, EC 2.7.1.48
   GTP + Uridine -> GDP + H+ + UMP  (cytosol)
   Genes: udk [NP_390611.1]

29. ATP:uridine 5'-phosphotransferase, EC 2.7.1.48
   ATP + Uridine -> ADP + H+ + UMP  (cytosol)
   Genes: udk [NP_390611.1]

30. dATP:cytidine 5'-phosphotransferase, EC 2.7.1.48
   dATP + Cytidine <-> CMP + H+ + dADP  (cytosol)
   Genes: udk [NP_390611.1]

31. NADPH:oxidized-thioredoxin oxidoreductase, EC 1.6.4.5, 1.8.1.9
   NADPH + H+ + trdox <-> NADP + trdrd  (cytosol)
   Genes: trxB [NP_391359.1] or ypdA [NP_390176.2] or ffoR [NP_388209.1] or trxBB [NP_391091.2]

32. 2'-Deoxyuridine 5'-diphosphate:oxidized-thioredoxin 2'-oxidoreductase, EC 1.17.4.1
   UDP + trdrd -> H2O + dUDP + trdox  (cytosol)
   Genes: (nrdF [NP_389621.1] or nrdFB [NP_389886.2]) and (nrdI [NP_389619.1] or nrdIB [NP_389889.2]) and (nrdE [NP_389620.1] or nrdEB [NP_389888.2])

33. ATP:CDP phosphotransferase, EC 2.7.4.6
   ATP + CDP <-> ADP + CTP  (cytosol)
   Genes: ndk [NP_390154.1]

34. CTP diphosphohydrolase (diphosphate-forming), EC 3.6.1.-, 3.6.1.65, 3.6.1.8
   H2O + CTP -> PPi + CMP + 2 H+  (cytosol)
   Genes: yabN [NP_387939.1]

35. ATP:2'-deoxy-5-hydroxymethylcytidine-5'-diphosphate phosphotransferase, EC 2.7.4.6
   ATP + 2'-Deoxy-5-hydroxymethylcytidine-5'-diphosphate -> ADP + 2'-Deoxy-5-hydroxymethylcytidine-5'-triphosphate  (cytosol)
   Genes: ndk [NP_390154.1]

36. (S)-Dihydroorotate amidohydrolase, EC 3.5.2.3
   H2O + S-Dihydroorotate <-> H+ + N-Carbamoyl-L-aspartate  (cytosol)
   Genes: pyrC [NP_389433.2]

37. 2',3'-Cyclic CMP 3'-nucleotidohydrolase, EC 3.1.4.16
   H2O + 2',3'-Cyclic CMP -> H+ + 3'-CMP  (cytosol)
   Genes: yfkN [NP_388665.1]

38. Cytidine-5'-monophosphate phosphohydrolase, EC 3.1.3.5, 3.1.3.91
   H2O + CMP -> Phosphate + Cytidine  (cytosol)
   Genes: yfkN [NP_388665.1]

39. GTP:cytidine 5'-phosphotransferase, EC 2.7.1.-, 2.7.1.48
   GTP + Cytidine -> GDP + CMP + H+  (cytosol)
   Genes: udk [NP_390611.1]

40. ATP:cytidine 5'-phosphotransferase, EC 2.7.1.-, 2.7.1.213, 2.7.1.48
   ATP + Cytidine -> ADP + CMP + H+  (cytosol)
   Genes: udk [NP_390611.1]

41. UTP:cytidine 5'-phosphotransferase, EC 2.7.1.48
   UTP + Cytidine -> UDP + CMP + H+  (cytosol)
   Genes: udk [NP_390611.1]

42. Cytidine aminohydrolase, EC 3.5.4.5
   H2O + H+ + Cytidine -> NH3 + Uridine  (cytosol)
   Genes: cdd [NP_390408.1]

43. 2',3'-Cyclic UMP 3'-nucleotidohydrolase, EC 3.1.4.16
   H2O + 2',3'-Cyclic UMP -> H+ + 3'-UMP  (cytosol)
   Genes: yfkN [NP_388665.1]

44. P1,P4-bis(5'-uridyl)-tetraphosphate uridylohydrolase, EC 3.6.1.17
   H2O + UppppU -> UTP + H+ + UMP  (cytosol)
   Genes: prpE [NP_389045.1]

45. Uridine triphosphate pyrophosphohydrolase, EC 3.6.1.19, 3.6.1.8
   H2O + UTP -> PPi + 2 H+ + UMP  (cytosol)
   Genes: yabN [NP_387939.1]

46. UTP:L-glutamine amido-ligase (ADP-forming), EC 6.3.4.2
   H2O + ATP + L-Glutamine + UTP -> ADP + Phosphate + L-Glutamate + CTP + 2 H+  (cytosol)
   Genes: pyrG [NP_391596.1]

47. UTP:ammonia ligase(ADP-forming), EC 6.3.4.2
   ATP + NH3 + UTP -> ADP + Phosphate + CTP + 2 H+  (cytosol)
   Genes: pyrG [NP_391596.1]

48. ATP:UDP phosphotransferase, EC 2.7.4.6
   ATP + UDP <-> ADP + UTP  (cytosol)
   Genes: ndk [NP_390154.1]

49. hydrogen-carbonate:L-glutamine amido-ligase (ADP-forming, carbamate-phosphorylating), EC 6.3.5.5
   H2O + 2 ATP + L-Glutamine + H2CO3 -> 2 ADP + Phosphate + L-Glutamate + 2 H+ + Carbamoylphosphate  (cytosol)
   Genes: (carB [NP_389006.3] or pyrAB [NP_389435.1]) and (pyrAA [NP_389434.1] or carA [NP_389005.2])

50. Carbamoyl-phosphate:L-aspartate carbamoyltransferase, EC 2.1.3.2
   L-Aspartate + Carbamoylphosphate -> Phosphate + H+ + N-Carbamoyl-L-aspartate  (cytosol)
   Genes: pyrB [NP_389432.2]

51. (S)-dihydroorotate:NAD+ oxidoreductase, EC 1.3.1.14, 1.3.3.2
   NAD + S-Dihydroorotate <-> NADH + H+ + Orotate  (cytosol)
   Genes: pyrK [NP_389436.1] or pyrD [NP_389437.1]

52. Orotidine-5'-phosphate:diphosphate phospho-alpha-D-ribosyl-transferase, EC 2.4.2.10
   PRPP + Orotate -> PPi + H+ + Orotidylic acid  (cytosol)
   Genes: pyrE [NP_389439.1]

53. orotidine-5'-phosphate carboxy-lyase (UMP-forming), EC 4.1.1.23
   H+ + Orotidylic acid -> CO2 + UMP  (cytosol)
   Genes: pyrF [NP_389438.1]

54. 2'-Deoxycytidine 5'-monophosphate phosphohydrolase, EC 3.1.3.-, 3.1.3.5
   H2O + dCMP -> Phosphate + Deoxycytidine  (cytosol)
   Genes: yfkN [NP_388665.1]

55. ATP:deoxycitidine 5'-phosphotransferase, EC 2.7.1.145, 2.7.1.74
   ATP + Deoxycytidine -> ADP + H+ + dCMP  (cytosol)
   Genes: dck [NP_387895.1]

56. dCMP aminohydrolase, EC 3.5.4.12
   H2O + H+ + dCMP -> NH3 + dUMP  (cytosol)
   Genes: comEB [NP_390436.1]

57. 2'-Deoxyuridine 5'-monophosphate phosphohydrolase, EC 3.1.3.5
   H2O + dUMP -> Phosphate + Deoxyuridine  (cytosol)
   Genes: yfkN [NP_388665.1]

58. ATP:deoxyuridine 5'-phosphotransferase, EC 2.7.1.21
   ATP + Deoxyuridine -> ADP + H+ + dUMP  (cytosol)
   Genes: tdk [NP_391587.1]

59. 5,10-Methylenetetrahydrofolate:dUMP C-methyltransferase, EC 2.1.1.45
   5-10-Methylenetetrahydrofolate + dUMP -> dTMP + Dihydrofolate  (cytosol)
   Genes: thyA [NP_389651.1] or thyB [NP_390065.1]

60. Thymidylate 5'-phosphohydrolase, EC 3.1.3.35, 3.1.3.5
   H2O + dTMP -> Phosphate + Thymidine  (cytosol)
   Genes: yfkN [NP_388665.1]

61. ATP:thymidine 5'-phosphotransferase, EC 2.7.1.21
   ATP + Thymidine -> ADP + H+ + dTMP  (cytosol)
   Genes: tdk [NP_391587.1]

62. Deoxycytidine aminohydrolase, EC 3.5.4.14, 3.5.4.5
   H2O + H+ + Deoxycytidine -> NH3 + Deoxyuridine  (cytosol)
   Genes: cdd [NP_390408.1]

Subsystem: Pyrimidine metabolism